Valine, leucine and isoleucine degradation - Methanosarcina mazei S-6
KEGG pathway mmj00280
Organism: Methanosarcina mazei S-6 (Prokaryotes > Archaea > Methanobacteriota > Methanosarcina)
The steps and any description are KEGG's general ones. This genome's genes are matched to them by orthology.
Class: Metabolism > Amino acid metabolism

## Reactions
- L-Leucine <=> 4-Methyl-2-oxopentanoate. L-Leucine + 2-Oxoglutarate <=> 4-Methyl-2-oxopentanoate + L-Glutamate (R01090, EC 2.6.1.42). Catalysed by branched-chain amino acid aminotransferase: MSMAS_0254.
- 4-Methyl-2-oxopentanoate => 3-Methylbutanoyl-CoA. 4-Methyl-2-oxopentanoate + CoA + 2 Oxidized ferredoxin <=> 3-Methylbutanoyl-CoA + CO2 + 2 Reduced ferredoxin + H+ (R08566, EC 1.2.7.7). Catalysed by 2-oxoisovalerate ferredoxin oxidoreductase alpha subunit: MSMAS_1507; 2-oxoisovalerate ferredoxin oxidoreductase beta subunit: MSMAS_1506; 2-oxoisovalerate ferredoxin oxidoreductase delta subunit: MSMAS_1508.
- Acetyl-CoA <=> Acetoacetyl-CoA. 2 Acetyl-CoA <=> CoA + Acetoacetyl-CoA (R00238, EC 2.3.1.9). Catalysed by acetyl-CoA C-acetyltransferase: MSMAS_0435.
- Acetyl-CoA + Acetoacetyl-CoA => (S)-3-Hydroxy-3-methylglutaryl-CoA. (S)-3-Hydroxy-3-methylglutaryl-CoA + CoA <=> Acetyl-CoA + H2O + Acetoacetyl-CoA (R01978, EC 2.3.3.10). Catalysed by hydroxymethylglutaryl-CoA synthase: MSMAS_0434.
- L-Valine <=> 3-Methyl-2-oxobutanoic acid. L-Valine + 2-Oxoglutarate <=> 3-Methyl-2-oxobutanoic acid + L-Glutamate (R01214, EC 2.6.1.42). Catalysed by branched-chain amino acid aminotransferase: MSMAS_0254.
- 3-Methyl-2-oxobutanoic acid => 2-Methylpropanoyl-CoA. 3-Methyl-2-oxobutanoic acid + CoA + 2 Oxidized ferredoxin <=> 2-Methylpropanoyl-CoA + CO2 + 2 Reduced ferredoxin + H+ (R07160, EC 1.2.7.7). Catalysed by 2-oxoisovalerate ferredoxin oxidoreductase alpha subunit: MSMAS_1507; 2-oxoisovalerate ferredoxin oxidoreductase beta subunit: MSMAS_1506; 2-oxoisovalerate ferredoxin oxidoreductase delta subunit: MSMAS_1508.
- (S)-3-Methyl-2-oxopentanoic acid => (S)-2-Methylbutanoyl-CoA. (S)-3-Methyl-2-oxopentanoic acid + CoA + 2 Oxidized ferredoxin <=> (S)-2-Methylbutanoyl-CoA + CO2 + 2 Reduced ferredoxin + H+ (R08567, EC 1.2.7.7). Catalysed by 2-oxoisovalerate ferredoxin oxidoreductase alpha subunit: MSMAS_1507; 2-oxoisovalerate ferredoxin oxidoreductase beta subunit: MSMAS_1506; 2-oxoisovalerate ferredoxin oxidoreductase delta subunit: MSMAS_1508.
- L-Isoleucine <=> (S)-3-Methyl-2-oxopentanoic acid. L-Isoleucine + 2-Oxoglutarate <=> (S)-3-Methyl-2-oxopentanoic acid + L-Glutamate (R02199, EC 2.6.1.42). Catalysed by branched-chain amino acid aminotransferase: MSMAS_0254.
